Photosynthesis in an organism or community that the file does not name
Subsystem of ModelinRefCondition_ncam (SystemsBioinformatics/cbmpy), a genome-scale metabolic model of an organism or community that the file does not name. It holds 11 reactions.
The model file names no subsystems; reactions are grouped by the subsystem or pathway that their identifiers have in BiGG, VMH, KEGG or MetaCyc, so a group may be only a fragment of its pathway.

reaction | equation | compartment | EC | gene rule | PMID
MEHLER: Mehler reaction | H+ + 0.5 O2 + NADPH -> H2O + NADP+ | cytosol | 1.6.3.2 | - | -
PSI_2: photosystem I (ferrocytochrome) | 2 Ferrocytochrome c6 [thylakoid lumen] + 2 Oxidized ferredoxin [cytosol] + 2 Photon [cytosol] -> 2 Ferricytochrome c6 [thylakoid lumen] + 2 Reduced ferredoxin [cytosol] | several | - | - | -
FNOR: ferredoxin---NADP+ reductase | H+ + NADP+ + 2 Reduced ferredoxin <-> NADPH + 2 Oxidized ferredoxin | cytosol | 1.18.1.2 | - | -
PSI: photosystem I (plastocyanin) | 2 Plastocyanin(Cu+) [thylakoid lumen] + 2 Oxidized ferredoxin [cytosol] + 2 Photon [cytosol] -> 2 Plastocyanin(Cu2+) [thylakoid lumen] + 2 Reduced ferredoxin [cytosol] | several | - | - | -
FQR: Cyclic Electron Flow | 2 H+ [cytosol] + Plastoquinone [thylakoid lumen] + 2 Reduced ferredoxin [cytosol] -> Plastoquinol [thylakoid lumen] + 2 Oxidized ferredoxin [cytosol] | several | - | - | -
CYTBDu: cytochrome oxidase bd (plastocianine-8_ 2 protons) (lumen) | Plastoquinol + 0.5 O2 -> Plastoquinone + H2O | thylakoid lumen | - | - | -
PSII: photosystem II | 2 H+ [cytosol] + Plastoquinone [thylakoid lumen] + H2O [thylakoid lumen] + 2 Photon [cytosol] -> 2 H+ [thylakoid lumen] + Plastoquinol [thylakoid lumen] + 0.5 O2 [thylakoid lumen] | several | - | - | -
CBFCu: cytochrome b6/f complex | 2 H+ [cytosol] + Plastoquinol [thylakoid lumen] + 2 Plastocyanin(Cu2+) [thylakoid lumen] -> 4 H+ [thylakoid lumen] + Plastoquinone [thylakoid lumen] + 2 Plastocyanin(Cu+) [thylakoid lumen] | several | - | - | -
CYO1b2_syn: cytochrome c oxidase, synechocystis (2 protons) | 4 H+ [cytosol] + 2 Plastocyanin(Cu+) [thylakoid lumen] + 0.5 O2 [thylakoid lumen] -> 2 H+ [thylakoid lumen] + 2 Plastocyanin(Cu2+) [thylakoid lumen] + H2O [thylakoid lumen] | several | - | - | -
CBFC2: cytochrome b6/f complex | 2 H+ [cytosol] + 2 Ferricytochrome c6 [thylakoid lumen] + Plastoquinol [thylakoid lumen] -> 4 H+ [thylakoid lumen] + 2 Ferrocytochrome c6 [thylakoid lumen] + Plastoquinone [thylakoid lumen] | several | - | - | -
CYO1b_syn: cytochrome c oxidase, synechocystis (2 protons) | 4 H+ [cytosol] + 2 Ferrocytochrome c6 [thylakoid lumen] + 0.5 O2 [thylakoid lumen] -> 2 H+ [thylakoid lumen] + 2 Ferricytochrome c6 [thylakoid lumen] + H2O [thylakoid lumen] | several | - | - | -